One subsystem of modelCM (egreen18/LrGG_GEM), a genome-scale metabolic model of an organism or community that the file does not name: 21 reactions and 31 genes.
The model file names no subsystems; reactions are grouped by the subsystem or pathway that their identifiers have in BiGG, VMH, KEGG or MetaCyc, so a group may be only a fragment of its pathway.

1. Enolase, EC 4.2.1.11
   D-Glycerate 2-phosphate <=> H2O + Phosphoenolpyruvate  (cytosol)
   Genes: LGG_RS04480
   Note: BioCyc: META:2PGADEHYDRAT-RXN
BioPath Reaction: RXN01306
MetaNetX (MNX) Equation: MNXR1898
KEGG Reaction: R00658
RHEA: 10164;10165;10166;10167
UniPathway Reaction: UCR00658;UER00187

2. Pyruvate kinase, EC 2.7.1.40
   ADP + H+ + Phosphoenolpyruvate => ATP + Pyruvate  (cytosol)
   Genes: lcl_NC_013198_1_prot_WP_005686460_1_1335
   Note: BioCyc: META:PEPDEPHOS-RXN
BioPath Reaction: RXN00468
MetaNetX (MNX) Equation: MNXR4545
KEGG Reaction: R00200
RHEA: 18157;18158;18159;18160
UniPathway Reaction: UCR00200;UER00188

3. L-lactate dehydrogenase, EC 1.1.1.27
   NAD+ + L-Lactate <=> H+ + NADH + Pyruvate  (cytosol)
   Genes: lcl_NC_013198_1_prot_WP_005686621_1_2451 or lcl_NC_013198_1_prot_WP_014569201_1_590
   Note: BioCyc: META:L-LACTATE-DEHYDROGENASE-RXN
BioPath Reaction: RXN00795
MetaNetX (MNX) Equation: MNXR3215
KEGG Reaction: R00703
RHEA: 23444;23445;23446;23447
UniPathway Reaction: UCR00703;UER00611

4. Pyruvate dehydrogenase, EC 2.3.1.12
   NAD+ + CoA + Pyruvate => NADH + CO2 + Acetyl-CoA  (cytosol)
   Genes: (lcl_NC_013198_1_prot_WP_005685623_1_1283 and lcl_NC_013198_1_prot_WP_014569608_1_1284 and LGG_RS06340) or (lcl_NC_013198_1_prot_WP_005685622_1_1282 and lcl_NC_013198_1_prot_WP_005685623_1_1283 and lcl_NC_013198_1_prot_WP_014569608_1_1284 and LGG_RS06340)
   Note: RHEA: 28042;28043;28044;28045
BioCyc: META:PYRUVDEH-RXN
MetaNetX (MNX) Equation: MNXR4132
KEGG Reaction: R00209

5. Glycine-cleavage complex, EC 1.8.1.4
   NAD+ + Dihydrolipolprotein H2S2X => H+ + NADH + Lipoylprotein S2X  (cytosol)
   Genes: LGG_RS06340
   Note: MetaNetX (MNX) Equation: MNXR2572
KEGG Reaction: R03815

6. Phosphoglycerate mutase, EC 5.4.2.12
   D-Glycerate 2-phosphate <=> 3-Phospho-D-glycerate  (cytosol)
   Genes: lcl_NC_013198_1_prot_WP_005684733_1_2086 or lcl_NC_013198_1_prot_WP_005685606_1_1269 or lcl_NC_013198_1_prot_WP_005686517_1_2587 or lcl_NC_013198_1_prot_WP_014569514_1_1123 or lcl_NC_013198_1_prot_WP_014569536_1_1182
   Note: BioCyc: META:3PGAREARR-RXN;META:RXN-15513
BioPath Reaction: RXN00422
MetaNetX (MNX) Equation: MNXR4195
KEGG Reaction: R01518
RHEA: 15901;15902;15903;15904
UniPathway Reaction: UCR01518;UER00186

7. Phosphoglycerate kinase, EC 2.7.2.3
   ATP + 3-Phospho-D-glycerate <=> ADP + 3-Phospho-D-glyceroyl phosphate  (cytosol)
   Genes: lcl_NC_013198_1_prot_WP_005684529_1_891
   Note: BioCyc: META:PHOSGLYPHOS-RXN
BioPath Reaction: RXN00796
MetaNetX (MNX) Equation: MNXR4189
KEGG Reaction: R01512
RHEA: 14801;14802;14803;14804
UniPathway Reaction: UCR01512;UER00185

8. Glyceraldehyde-3-phosphate dehydrogenase, EC 1.2.1.59
   Phosphate + NAD+ + Glyceraldehyde 3-phosphate <=> H+ + NADH + 3-Phospho-D-glyceroyl phosphate  (cytosol)
   Genes: LGG_RS04465
   Note: BioCyc: META:GAPOXNPHOSPHN-RXN
BioPath Reaction: RXN01471
MetaNetX (MNX) Equation: MNXR50924
KEGG Reaction: R01061
RHEA: 10300;10301;10302;10303
UniPathway Reaction: UCR01061;UER00184

9. Fructose 6-phosphate aldolase, EC 4.1.2
   D-Fructose 6-phosphate <=> Dihydroxyacetone + Glyceraldehyde 3-phosphate  (cytosol)
   Genes: LGG_RS12990
   Note: MetaNetX (MNX) Equation: MNXR82674

10. Fructose-bisphosphate aldolase, EC 4.1.2.13
   D-Fructose 1,6-bisphosphate <=> Dihydroxyacetone phosphate + Glyceraldehyde 3-phosphate  (cytosol)
   Genes: LGG_RS02500 or LGG_RS01310 or LGG_RS00960
   Note: RHEA: 14729;14730;14731;14732
KEGG Reaction: R01068
UniPathway Reaction: UCR01068;UER00183
MetaNetX (MNX) Equation: MNXR13125

11. Triose-phosphate isomerase, EC 5.3.1.1
   Dihydroxyacetone phosphate <=> Glyceraldehyde 3-phosphate  (cytosol)
   Genes: lcl_NC_013198_1_prot_WP_005684530_1_892
   Note: BioCyc: META:TRIOSEPISOMERIZATION-RXN
BioPath Reaction: RXN01046
MetaNetX (MNX) Equation: MNXR51088
KEGG Reaction: R01015
RHEA: 18585;18586;18587;18588
UniPathway Reaction: UCR01015;UER00189

12. Fructose-bisphosphatase, EC 3.1.3.11
   H2O + D-Fructose 1,6-bisphosphate => Phosphate + D-Fructose 6-phosphate  (cytosol)
   Genes: LGG_RS09780
   Note: MetaNetX (MNX) Equation: MNXR82809
KEGG Reaction: R00762

13. Phosphofructokinase, EC 2.7.1.11
   ATP + D-Fructose 6-phosphate => ADP + H+ + D-Fructose 1,6-bisphosphate  (cytosol)
   Genes: lcl_NC_013198_1_prot_WP_005686462_1_1334
   Note: KEGG Reaction: R00756
UniPathway Reaction: UCR00756;UER00182
MetaNetX (MNX) Equation: MNXR83624

14. Glucose-6-phosphate isomerase, EC 5.3.1.9
   D-Glucose 6-phosphate <=> D-Fructose 6-phosphate  (cytosol)
   Genes: LGG_RS05190
   Note: KEGG Reaction: R00771
UniPathway Reaction: UCR00771;UER00181
MetaNetX (MNX) Equation: MNXR83637

15. Glucose-6-phosphate phosphatase, EC 3.1.3.9
   H2O + D-Glucose 6-phosphate => Phosphate + D-Glucose  (cytosol)
   Genes: LGG_RS00175 or LGG_RS13950
   Note: RHEA: 16689;16690;16691;16692
BioCyc: META:RXN66-526
MetaNetX (MNX) Equation: MNXR69085
KEGG Reaction: R00303

16. Hexokinase (D-glucose:ATP), EC 2.7.1.2
   ATP + D-Glucose => ADP + H+ + D-Glucose 6-phosphate  (cytosol)
   Genes: lcl_NC_013198_1_prot_WP_005684416_1_1666
   Note: BioCyc: META:RXN66-521
MetaNetX (MNX) Equation: MNXR69234
KEGG Reaction: R00299
RHEA: 17825;17826;17827;17828
UniPathway Reaction: UCR00299;UER00180

17. 1,4-alpha-glucan branching enzyme (glycogen -> bglycogen), EC 2.4.1.18
   Glycogen => Branching glycogen  (cytosol)
   Genes: LGG_RS09760
   Note: MetaNetX (MNX) Equation: MNXR69142

18. Glycogen debranching enzyme (bglycogen -> glycogen), EC 2.4.1.18
   Branching glycogen => Glycogen  (cytosol)
   Note: MetaNetX (MNX) Equation: MNXR69142

19. Glycogen phosphorylase
   Phosphate + Glycogen => D-Glucose 1-phosphate  (cytosol)
   Genes: LGG_RS09740 or LGG_RS09760
   Note: MetaNetX (MNX) Equation: MNXR69153

20. Glucose-1-phosphate adenylyltransferase, EC 2.7.7.27
   ATP + H+ + D-Glucose 1-phosphate => Diphosphate + ADPglucose  (cytosol)
   Genes: LGG_RS09755 or LGG_RS09750 or unknown gene
   Note: RHEA: 12120;12121;12122;12123
BioCyc: META:GLUC1PADENYLTRANS-RXN
MetaNetX (MNX) Equation: MNXR33815
KEGG Reaction: R00948

21. Glycogen synthase (ADPGlc), EC 2.4.1.21
   ADPglucose => ADP + H+ + Glycogen  (cytosol)
   Genes: LGG_RS09745
   Note: MetaNetX (MNX) Equation: MNXR69155

Genes: LGG_RS04480, LGG_RS12990, LGG_RS02500, LGG_RS01310, LGG_RS00960, LGG_RS09780, LGG_RS00175, LGG_RS13950, LGG_RS04465, LGG_RS06340, LGG_RS09760, LGG_RS09740, LGG_RS09745, LGG_RS09755, LGG_RS09750, lcl_NC_013198_1_prot_WP_005684416_1_1666, lcl_NC_013198_1_prot_WP_005686621_1_2451, lcl_NC_013198_1_prot_WP_014569201_1_590, lcl_NC_013198_1_prot_WP_005685623_1_1283, lcl_NC_013198_1_prot_WP_014569608_1_1284, lcl_NC_013198_1_prot_WP_005685622_1_1282, lcl_NC_013198_1_prot_WP_005686462_1_1334, LGG_RS05190, lcl_NC_013198_1_prot_WP_005684529_1_891, lcl_NC_013198_1_prot_WP_005684733_1_2086, lcl_NC_013198_1_prot_WP_005685606_1_1269, lcl_NC_013198_1_prot_WP_005686517_1_2587, lcl_NC_013198_1_prot_WP_014569514_1_1123, lcl_NC_013198_1_prot_WP_014569536_1_1182, lcl_NC_013198_1_prot_WP_005686460_1_1335, lcl_NC_013198_1_prot_WP_005684530_1_892

Subsystem: Glycolysis / Gluconeogenesis